1262887.0 (lanl/friendlyNets): Ubiquinone and other terpenoid-quinone biosynthesis
Organism: Eubacterium sp. CAG:252
12 reactions and 5 genes.
The model file names no subsystems; reactions are grouped by the subsystem or pathway that their identifiers have in BiGG, VMH, KEGG or MetaCyc, so a group may be only a fragment of its pathway.

1. L-Tyrosine:2-oxoglutarate aminotransferase (rxn00527_c0), EC 2.6.1.1, 2.6.1.5, 2.6.1.57
   2-Oxoglutarate + L-Tyrosine <-> L-Glutamate + p-hydroxyphenylpyruvate  (cytosol)
   Genes: CDB69108.1 or CDB69109.1 or CDB69109.1 or CDB69109.1 or CDB67422.1 or CDB69332.1 or CDB67458.1

2. chorismate pyruvate-lyase (4-hydroxybenzoate-forming) (rxn00966_c0), EC 4.1.3.40
   Chorismate -> 4-Hydroxybenzoate + Pyruvate  (cytosol)

3. all-trans-octaprenyl-diphosphate:4-hydroxybenzoate 3-octaprenyltransferase (rxn03893_c0), EC 2.5.1.-, 2.5.1.39
   4-Hydroxybenzoate + Farnesylfarnesylgeraniol -> 3-Octaprenyl-4-hydroxybenzoate + PPi + H+  (cytosol)

4. Chorismate hydroxymutase (rxn01258_c0), EC 5.4.4.2, 5.4.99.6
   Chorismate -> Isochorismate  (cytosol)

5. 2-succinyl-5-enolpyruvyl-6-hydroxy-3-cyclohexene-1-carboxylate synthase (rxn11702_c0), EC 2.2.1.9
   Isochorismate + 2-Oxoglutarate + H+ -> CO2 + 2-Succinyl-5-enolpyruvyl-6-hydroxy-3-cyclohexene-1-carboxylate  (cytosol)

6. 2-succinyl-6-hydroxy-2,4-cyclohexadiene-1-carboxylate synthase (rxn11703_c0), EC 4.2.99.20
   2-Succinyl-5-enolpyruvyl-6-hydroxy-3-cyclohexene-1-carboxylate -> SHCHC + Pyruvate  (cytosol)

7. (1R,6R)-6-hydroxy-2-succinylcyclohexa-2,4-diene-1-carboxylate hydrolyase (2-succinylbenzoate-forming) (rxn02832_c0), EC 4.2.1.113
   SHCHC -> H2O + Succinylbenzoate  (cytosol)

8. O-Succinylbenzoate:CoA ligase (AMP-forming) (rxn02831_c0), EC 6.2.1.26
   Succinylbenzoate + ATP + CoA -> PPi + AMP + H+ + Succinylbenzoyl-CoA  (cytosol)

9. rxn03396 (rxn03396_c0), EC 1.14.13.-
   2-Octaprenyl-6-methoxyphenol + NADPH + O2 -> H2O + NADP + H+ + 2-Octaprenyl-6-methoxy-1,4-benzoquinone  (cytosol)

10. rxn03397_c0, EC 2.1.1.201
   2-Octaprenyl-6-methoxy-1,4-benzoquinone + S-Adenosyl-L-methionine -> 2-Octaprenyl-3-methyl-6-methoxy-1,4-benzoquinone + S-Adenosyl-homocysteine + H+  (cytosol)

11. 2-Octaprenyl-3-methyl-6-methoxy-1,4-benzoquinone ,NADPH2:oxygen oxidoreductase (rxn04139_c0), EC 1.14.13.-
   NADPH + O2 + H+ + 2-Octaprenyl-3-methyl-6-methoxy-1,4-benzoquinone -> H2O + NADP + 2-Octaprenyl-3-methyl-5-hydroxy-6-methoxy-1,4-benzoquinone  (cytosol)

12. 3-demethylubiquinone-9 3-o-methyltransferase (rxn11946_c0), EC 2.1.1.64
   2-Octaprenyl-3-methyl-5-hydroxy-6-methoxy-1,4-benzoquinone + S-Adenosyl-L-methionine -> S-Adenosyl-homocysteine + H+ + Ubiquinone-8  (cytosol)